Path2Models BMID000000140927: Glycine, serine and threonine metabolism
Organism: Streptococcus pyogenes serotype M2 (strain MGAS10270)
8 reactions and 16 genes.
The model assigns no subsystems; reactions are grouped by the KEGG pathway of their KEGG reaction, so a group may be only a fragment of its pathway. Arrows are two-way because the pipeline did not curate directions.

reaction | equation | compartment | EC | gene rule | PMID
MNXR4195_i: 2-Phospho-D-glycerate 2,3-phosphomutase | 3-phospho-D-glycerate ⇌ 2-phospho-D-glycerate | intracellular | 5.4.2.1, 5.4.2.4 | MGAS10270_Spy0490 or MGAS10270_Spy1235 or MGAS10270_Spy1571 or MetaCyc_GHYF_541_MONOMER or MetaCyc_GHYF_1639_MONOMER or MetaCyc_GHYF_1290_MONOMER | -
MNXR2756_i: ATP:(R)-glycerate 3-phosphotransferase | H(+) + 3-phospho-D-glycerate + ADP ⇌ D-glycerate + ATP | intracellular | 2.7.1.31 | MGAS10270_Spy1688 or MetaCyc_GHYF_1763_MONOMER | -
MNXR2572_i: dihydrolipoylprotein:NAD+ oxidoreductase | H(+) + NADH(2-) + lipoylprotein ⇌ dihydrolipoylprotein + NAD(+) | intracellular | 1.8.1.4 | MGAS10270_Spy0873 | -
MNXR55550_i: S-aminomethyldihydrolipoylprotein:(6S)-tetrahydrofolate aminomethyltransferase (ammonia-forming) | NH4(+) + dihydrolipoylprotein + (6R)-5,10-methylenetetrahydrofolate ⇌ (6S)-5,6,7,8-tetrahydrofolate + S(8)-aminomethyldihydrolipoylprotein | intracellular | 2.1.2.10 | MGAS10270_Spy0981 | -
MNXR2619_i: 5,10-Methylenetetrahydrofolate:glycine hydroxymethyltransferase | (6R)-5,10-methylenetetrahydrofolate + H2O + glycine ⇌ L-serine + (6S)-5,6,7,8-tetrahydrofolate | intracellular | 2.1.2.1 | MGAS10270_Spy0981 or MetaCyc_GHYF_1036_MONOMER | -
MNXR4812_i: L-serine ammonia-lyase | NH4(+) + pyruvate ⇌ L-serine | intracellular | 4.2.1.13, 4.3.1.15, 4.3.1.17, 4.3.1.19 | MGAS10270_Spy1960 or MGAS10270_Spy1961 or MetaCyc_GHYF_2037_MONOMER or MetaCyc_GHYF_2038_MONOMER | -
MNXR5465_i: L-Serine:glyoxylate aminotransferase | L-serine + glyoxylate ⇌ glycine + 3-hydroxypyruvate | intracellular | 2.6.1.45 | MGAS10270_Spy0981 | -
MNXR2774_i: glycine:oxygen oxidoreductase (deaminating) | H2O + glycine + dioxygen ⇌ NH4(+) + hydrogen peroxide + glyoxylate | intracellular | 1.4.3.19, 1.4.3.3 | MetaCyc_GHYF_847_MONOMER | -

Genes: MGAS10270_Spy0490, MGAS10270_Spy1235, MGAS10270_Spy1571, MetaCyc_GHYF_541_MONOMER, MetaCyc_GHYF_1639_MONOMER, MetaCyc_GHYF_1290_MONOMER, MGAS10270_Spy1688, MetaCyc_GHYF_1763_MONOMER, MGAS10270_Spy0981, MetaCyc_GHYF_1036_MONOMER, MGAS10270_Spy1960, MGAS10270_Spy1961, MetaCyc_GHYF_2037_MONOMER, MetaCyc_GHYF_2038_MONOMER, MGAS10270_Spy0873, MetaCyc_GHYF_847_MONOMER